De Novo Triacylglycerol Biosynthesis TG(16:1(9Z)/24:1(15Z)/24:1(15Z)) (SMP0021428, PW022303)

Organism: Homo sapiens
Category: Metabolic

Description
A triglyceride (TG, triacylglycerol, TAG, or triacylglyceride) is an ester derived from glycerol and three fatty acids. Triglycerides are the main constituents of body fat in humans and other animals, as well as vegetable fat. They are also present in the blood to enable the bidirectional transference of adipose fat and blood glucose from the liver, and are a major component of human skin oils. (Wikipedia) De novo biosynthesis of triglycerides is also known as the phosphatidic acid pathway, and it is mainly associated with the liver and adipose tissue. All membrane-localized enzymes are coloured dark green in the image. First, dihydroxyacetone phosphate (or glycerone phosphate) from glycolysis is used by the cytosolic enzyme glycerol-3-phosphate dehydrogenase [NAD(+)] to synthesize sn-glycerol 3-phosphate. Second, the mitochondrial outer membrane enzyme glycerol-3-phosphate acyltransferase esterifies an acyl-group to the sn-1 position of sn-glycerol 3-phosphate to form 1-acyl-sn-glycerol 3-phosphate (lysophosphatidic acid or LPA). The next three steps are localized to the endoplasmic reticulum membrane. The enzyme 1-acyl-sn-glycerol-3-phosphate acyltransferase converts LPA into phosphatidic acid (1,2-diacyl-sn-glycerol 3-phosphate) by esterifying an acyl-group to the sn-2 position of the glycerol backbone. Next, magnesium-dependent phosphatidate phosphatase catalyzes the conversion of phosphatidic acid into diacylglycerol. Last, the enzyme diacylglycerol O-acyltransferase synthesizes triacylglycerol from diacylglycerol and a fatty acyl-CoA.

Proteins
Glycerol-3-phosphate acyltransferase 1, mitochondrial (GPAM, Q9HCL2); Glycerol-3-phosphate dehydrogenase [NAD(+)], cytoplasmic (GPD1, P21695); 1-acyl-sn-glycerol-3-phosphate acyltransferase alpha (AGPAT1, Q99943); Diacylglycerol O-acyltransferase 1 (DGAT1, O75907); Phosphatidate phosphatase LPIN1 (LPIN1, Q14693)

Metabolites
Coenzyme A; DG(16:1(9Z)/24:1(15Z)/0:0); Dihydroxyacetone phosphate; Glycerol 3-phosphate; Hydrogen Ion; LPA(16:1(9Z)/0:0); NAD; NADH; Nervonoyl-CoA; PA(16:1(9Z)/24:1(15Z)); Palmitoleyl-CoA; Phosphate; TG(16:1(9Z)/24:1(15Z)/24:1(15Z)); Water

Reactions and transport
1. NADH + Dihydroxyacetone phosphate + Hydrogen Ion => NAD + Glycerol 3-phosphate; catalysed by Glycerol-3-phosphate dehydrogenase [NAD(+)], cytoplasmic (GPD1)
2. Palmitoleyl-CoA + Glycerol 3-phosphate => Coenzyme A + LPA(16:1(9Z)/0:0); catalysed by Glycerol-3-phosphate acyltransferase 1, mitochondrial (GPAM)
3. Nervonoyl-CoA + LPA(16:1(9Z)/0:0) => Coenzyme A + PA(16:1(9Z)/24:1(15Z)); catalysed by 1-acyl-sn-glycerol-3-phosphate acyltransferase alpha (AGPAT1)
4. Water + PA(16:1(9Z)/24:1(15Z)) => DG(16:1(9Z)/24:1(15Z)/0:0) + Phosphate; catalysed by Phosphatidate phosphatase LPIN1 (LPIN1)
5. Nervonoyl-CoA + DG(16:1(9Z)/24:1(15Z)/0:0) => Coenzyme A + TG(16:1(9Z)/24:1(15Z)/24:1(15Z)); catalysed by Diacylglycerol O-acyltransferase 1 (DGAT1)

Linked pathways
Glycolysis via Dihydroxyacetone phosphate

References
PMID 18238778, PMID 21873652, PMID 16214399, PMID 8944226, PMID 24549054, PMID 7772607, PMID 14702039, PMID 17974005